Sink reactions in an organism or community that the file does not name
Subsystem of Model Exported from COBRA Toolbox (CarolinSchulte/bacteroid-metabolism), a genome-scale metabolic model of an organism or community that the file does not name. It holds 17 reactions.

Boundary reactions, extracellular_0, both ways: H2O; O2; Phosphate; CO2; Glycine; L-Alanine; L-Aspartate; L-Leucine; L-Malate; Sulfate; H+; L-Homoserine; N2; H2; Succinate.
Boundary reactions, extracellular_0, leaves the system: NH3.
Boundary reactions, cytosol_0, both ways: L-Inositol.